Transport, extracellular in Anaerococcus tetradius MJR8151
Subsystem of AGORA2 Anaerococcus tetradius MJR8151, a genome-scale metabolic model of Anaerococcus tetradius MJR8151, version 2.01. It holds 123 reactions and 91 genes.

- 4-hydroxybenzoate [extracellular space] + H+ [extracellular space] <-> 4-hydroxybenzoate [cytosol] + H+ [cytosol]. 4-Hydroxybenzoate transport via proton symport, no gene assigned.
- Acetaldehyde [extracellular space] <-> Acetaldehyde [cytosol]. Acetaldehyde Reversible Transport, no gene assigned.
- N-acetyl-D-glucosamine [extracellular space] + Phosphoenolpyruvate [cytosol] -> N-acetyl-D-glucosamine 6-phosphate(2-) [cytosol] + Pyruvate [cytosol]. N-Acetyl-D-glucosamine transport via PEP:Pyr PTS (EC 2.7.1.69), encoded by unknown genes and HMPREF3200_RS06620 and unknown gene.
- Acetate [extracellular space] <-> Acetate [cytosol]. acetate transporter, no gene assigned.
- Adenine [extracellular space] + H+ [extracellular space] <-> Adenine [cytosol] + H+ [cytosol]. adenine transport in via proton symport, reversible, no gene assigned.
- Adenosylcobalamin [extracellular space] + ATP [cytosol] + H2O [cytosol] -> Adenosylcobalamin [cytosol] + ADP [cytosol] + H+ [cytosol] + phosphate [cytosol]. Adenosylcobalamin transport via ABC system, encoded by unknown gene and HMPREF3200_RS01115 and HMPREF3200_RS08940.
- L-alanyl-L-aspartate [extracellular space] + ATP [cytosol] + H2O [cytosol] -> ADP [cytosol] + L-alanyl-L-aspartate [cytosol] + H+ [cytosol] + phosphate [cytosol]. L-alanyl-L-aspartate transport via ABC system, encoded by (HMPREF3200_RS01350 or HMPREF3200_RS04305) or HMPREF3200_RS04295 or (HMPREF3200_RS04300 or HMPREF3200_RS01345) or (HMPREF3200_RS01330 or HMPREF3200_RS01325 or HMPREF3200_RS04310).
- L-alanyl-L-glutamine [extracellular space] + ATP [cytosol] + H2O [cytosol] -> ADP [cytosol] + L-alanyl-L-glutamine [cytosol] + H+ [cytosol] + phosphate [cytosol]. L-alanyl-L-glutamine transport via ABC system, encoded by (HMPREF3200_RS01350 or HMPREF3200_RS04305) or HMPREF3200_RS04295 or (HMPREF3200_RS04300 or HMPREF3200_RS01345) or (HMPREF3200_RS01325 or HMPREF3200_RS04310 or HMPREF3200_RS01330).
- L-alanyl-L-glutamate [extracellular space] + ATP [cytosol] + H2O [cytosol] -> ADP [cytosol] + L-alanyl-L-glutamate [cytosol] + H+ [cytosol] + phosphate [cytosol]. L-alanyl-L-glutamate transport via ABC system, encoded by (HMPREF3200_RS04305 or HMPREF3200_RS01350) or HMPREF3200_RS04295 or (HMPREF3200_RS01345 or HMPREF3200_RS04300) or (HMPREF3200_RS01325 or HMPREF3200_RS04310 or HMPREF3200_RS01330).
- L-alanylglycine [extracellular space] + ATP [cytosol] + H2O [cytosol] -> ADP [cytosol] + L-alanylglycine [cytosol] + H+ [cytosol] + phosphate [cytosol]. L-alanylglycine transport via ABC system, encoded by (HMPREF3200_RS04305 or HMPREF3200_RS01350) or HMPREF3200_RS04295 or (HMPREF3200_RS04300 or HMPREF3200_RS01345) or (HMPREF3200_RS04310 or HMPREF3200_RS01325 or HMPREF3200_RS01330).
- L-alanyl-L-histidine [extracellular space] + ATP [cytosol] + H2O [cytosol] -> ADP [cytosol] + L-alanyl-L-histidine [cytosol] + H+ [cytosol] + phosphate [cytosol]. L-alanyl-L-histidine transport via ABC system, encoded by (HMPREF3200_RS04305 or HMPREF3200_RS01350) or HMPREF3200_RS04295 or (HMPREF3200_RS04300 or HMPREF3200_RS01345) or (HMPREF3200_RS04310 or HMPREF3200_RS01325 or HMPREF3200_RS01330).
- L-alanyl-L-leucine [extracellular space] + ATP [cytosol] + H2O [cytosol] -> ADP [cytosol] + L-alanyl-L-leucine [cytosol] + H+ [cytosol] + phosphate [cytosol]. L-alanyl-L-leucine transport via ABC system, encoded by (HMPREF3200_RS01350 or HMPREF3200_RS04305) or HMPREF3200_RS04295 or (HMPREF3200_RS01345 or HMPREF3200_RS04300) or (HMPREF3200_RS01330 or HMPREF3200_RS04310 or HMPREF3200_RS01325).
- L-alanyl-L-threonine [extracellular space] + ATP [cytosol] + H2O [cytosol] -> ADP [cytosol] + L-alanyl-L-threonine [cytosol] + H+ [cytosol] + phosphate [cytosol]. L-alanyl-L-threonine transport via ABC system, encoded by (HMPREF3200_RS04305 or HMPREF3200_RS01350) or HMPREF3200_RS04295 or (HMPREF3200_RS01345 or HMPREF3200_RS04300) or (HMPREF3200_RS01325 or HMPREF3200_RS04310 or HMPREF3200_RS01330).
- L-alanine [extracellular space] + Sodium [extracellular space] <-> L-alanine [cytosol] + Sodium [cytosol]. Alanine-Sodium symporter, encoded by HMPREF3200_RS03690.
- Arbutin [extracellular space] + Phosphoenolpyruvate [cytosol] -> Arbutin 6-phosphate [cytosol] + Pyruvate [cytosol]. arbutin transport via PEP:Pyr PTS, encoded by unknown genes and HMPREF3200_RS06620 and unknown genes.
- L-arabinose [extracellular space] + ATP [cytosol] + H2O [cytosol] -> ADP [cytosol] + L-arabinose [cytosol] + H+ [cytosol] + phosphate [cytosol]. L-arabinose transport via ABC system (EC 3.6.3.17), encoded by HMPREF3200_RS00935.
- L-arginine [extracellular space] + H+ [extracellular space] -> L-arginine [cytosol] + H+ [cytosol]. L arginine transport in via proton symport, no gene assigned.
- L-arginine [extracellular space] + Ornithine [cytosol] <-> L-arginine [cytosol] + Ornithine [extracellular space]. Y+Lat2 Utilized Transport, encoded by HMPREF3200_RS00570.
- Butyrate [extracellular space] + H+ [extracellular space] <-> Butyrate [cytosol] + H+ [cytosol]. Butyrate Transport via Proton Symport, Reversible, no gene assigned.
- calcium(2+) [extracellular space] + H+ [cytosol] -> calcium(2+) [cytosol] + H+ [extracellular space]. Calcium transport via proton antiport, irreversible, no gene assigned.
- ATP [cytosol] + Cob(I)alamin [extracellular space] + H2O [cytosol] -> ADP [cytosol] + Cob(I)alamin [cytosol] + H+ [cytosol] + phosphate [cytosol]. Cob(1)alamin transport via ABC system (EC 3.6.3.33), encoded by HMPREF3200_RS08940 and unknown genes and HMPREF3200_RS01115.
- ATP [cytosol] + Cob(II)alamin [extracellular space] + H2O [cytosol] -> ADP [cytosol] + Cob(II)alamin [cytosol] + H+ [cytosol] + phosphate [cytosol]. Cob(II)alamin transport via ABC system, encoded by unknown gene and HMPREF3200_RS01115 and HMPREF3200_RS08940.
- ATP [cytosol] + Cadmium [cytosol] + H2O [cytosol] -> ADP [cytosol] + Cadmium [extracellular space] + H+ [cytosol] + phosphate [cytosol]. cadmium transport out via ABC system (EC 3.6.3.3, 3.6.3.46), encoded by HMPREF3200_RS06100 or HMPREF3200_RS01400 or HMPREF3200_RS08640.
- ATP [cytosol] + L-cysteinylglycine [extracellular space] + H2O [cytosol] -> ADP [cytosol] + L-cysteinylglycine [cytosol] + H+ [cytosol] + phosphate [cytosol]. L-cysteinylglycine transport via ABC system, encoded by (HMPREF3200_RS01350 or HMPREF3200_RS04305) or HMPREF3200_RS04295 or (HMPREF3200_RS01345 or HMPREF3200_RS04300) or (HMPREF3200_RS01330 or HMPREF3200_RS04310 or HMPREF3200_RS01325).
- CO2 [extracellular space] <-> CO2 [cytosol]. CO2 Transporter via Diffusion, no gene assigned.
- Co2+ [cytosol] <-> Co2+ [extracellular space]. cobalt transport in/out via permease (no H+), no gene assigned.
- chromate [cytosol] + H+ [extracellular space] <-> chromate [extracellular space] + H+ [cytosol]. chromate transport out via proton antiport, encoded by HMPREF3200_RS02465 or HMPREF3200_RS03670 or HMPREF3200_RS02790.
- meso-2,6-Diaminoheptanedioate [extracellular space] + ATP [cytosol] + H2O [cytosol] -> meso-2,6-Diaminoheptanedioate [cytosol] + ADP [cytosol] + H+ [cytosol] + phosphate [cytosol]. M-diaminopimelic acid ABC transport, no gene assigned.
- 2-Dehydro-3-deoxy-D-gluconate [extracellular space] + H+ [extracellular space] <-> 2-Dehydro-3-deoxy-D-gluconate [cytosol] + H+ [cytosol]. 2-dehydro-3-deoxy-D-gluconate transport via proton symport, reversible, encoded by HMPREF3200_RS01680.
- Ethanol [extracellular space] + H+ [extracellular space] <-> Ethanol [cytosol] + H+ [cytosol]. ethanol reversible transport via proton symport, no gene assigned.
- ATP [cytosol] + Fe2+ [extracellular space] + H2O [cytosol] -> ADP [cytosol] + Fe2+ [cytosol] + H+ [cytosol] + phosphate [cytosol]. iron (II) transport via ABC system, encoded by HMPREF3200_RS03855.
- ATP [cytosol] + Fe3+ [extracellular space] + H2O [cytosol] -> ADP [cytosol] + Fe3+ [cytosol] + H+ [cytosol] + phosphate [cytosol]. iron (III) transport via ABC system (EC 3.6.3.30), no gene assigned.
- ATP [cytosol] + 2 Citrate [extracellular space] + Fe3+ [extracellular space] + H2O [cytosol] -> ADP [cytosol] + 2 Citrate [cytosol] + Fe3+ [cytosol] + H+ [cytosol] + phosphate [cytosol]. iron (III) dicitrate transport via ABC system, encoded by HMPREF3200_RS01120.
- Folate [extracellular space] + H+ [extracellular space] <-> Folate [cytosol] + H+ [cytosol]. Folate Transport via Proton Symport, no gene assigned.
- Formate [extracellular space] <-> Formate [cytosol]. formate transport via diffusion, no gene assigned.
- D-Fructose [extracellular space] + Phosphoenolpyruvate [cytosol] -> D-Fructose 1-phosphate [cytosol] + Pyruvate [cytosol]. D-fructose transport via PEP:Pyr PTS, encoded by unknown gene and HMPREF3200_RS03005 and HMPREF3200_RS06620 and HMPREF3200_RS03005 and HMPREF3200_RS03005.
- Fumarate [extracellular space] + H+ [extracellular space] <-> Fumarate [cytosol] + H+ [cytosol]. fumarate reversible transport via symport, encoded by HMPREF3200_RS03155 or HMPREF3200_RS02485.
- galactitol [extracellular space] + Phosphoenolpyruvate [cytosol] -> Galactitol 1-phosphate [cytosol] + Pyruvate [cytosol]. Galactitol transport via PEP:Pyr PTS, encoded by unknown genes and HMPREF3200_RS06620 and unknown gene.
- ATP [cytosol] + D-Galactose [extracellular space] + H2O [cytosol] -> ADP [cytosol] + D-Galactose [cytosol] + H+ [cytosol] + phosphate [cytosol]. D-galactose transport via ABC system (EC 3.6.3.17), encoded by unknown gene and HMPREF3200_RS04165 and HMPREF3200_RS04170.
- D-Glucosamine [extracellular space] + Phosphoenolpyruvate [cytosol] -> D-Glucosamine 6-phosphate [cytosol] + Pyruvate [cytosol]. D-glucosamine transport via PEP:Pyr PTS, encoded by HMPREF3200_RS06620 and unknown gene.
- ATP [cytosol] + D-glucose [extracellular space] + H2O [cytosol] -> ADP [cytosol] + D-glucose [cytosol] + H+ [cytosol] + phosphate [cytosol]. D-glucose transport via ABC system (EC 3.6.3.17), encoded by HMPREF3200_RS00935.
- D-glucose [extracellular space] + Phosphoenolpyruvate [cytosol] -> D-Glucose 6-phosphate [cytosol] + Pyruvate [cytosol]. D-glucose transport via PEP:Pyr PTS, encoded by unknown genes and HMPREF3200_RS01545) or (HMPREF3200_RS06620 and unknown gene and HMPREF3200_RS01545 and unknown genes.
- ATP [cytosol] + L-glutamate [extracellular space] + H2O [cytosol] -> ADP [cytosol] + L-glutamate [cytosol] + H+ [cytosol] + phosphate [cytosol]. L-glutamate transport via ABC system (EC 3.6.3.21), encoded by HMPREF3200_RS09515.
- ATP [cytosol] + Glycyl-L-asparagine [extracellular space] + H2O [cytosol] -> ADP [cytosol] + Glycyl-L-asparagine [cytosol] + H+ [cytosol] + phosphate [cytosol]. Glycyl-L-asparagine transport via ABC system, encoded by (HMPREF3200_RS04305 or HMPREF3200_RS01350) or HMPREF3200_RS04295 or (HMPREF3200_RS01345 or HMPREF3200_RS04300) or (HMPREF3200_RS01325 or HMPREF3200_RS04310 or HMPREF3200_RS01330).
- ATP [cytosol] + Glycyl-L-aspartate [extracellular space] + H2O [cytosol] -> ADP [cytosol] + Glycyl-L-aspartate [cytosol] + H+ [cytosol] + phosphate [cytosol]. Glycyl-L-aspartate transport via ABC system, encoded by (HMPREF3200_RS04305 or HMPREF3200_RS01350) or HMPREF3200_RS04295 or (HMPREF3200_RS01345 or HMPREF3200_RS04300) or (HMPREF3200_RS01330 or HMPREF3200_RS04310 or HMPREF3200_RS01325).
- ATP [cytosol] + Gly-Cys [extracellular space] + H2O [cytosol] -> ADP [cytosol] + Gly-Cys [cytosol] + H+ [cytosol] + phosphate [cytosol]. Gly-Cys ABC transporter, encoded by (HMPREF3200_RS01350 or HMPREF3200_RS04305) or HMPREF3200_RS04295 or (HMPREF3200_RS01345 or HMPREF3200_RS04300) or (HMPREF3200_RS04310 or HMPREF3200_RS01325 or HMPREF3200_RS01330).
- Glycerol [cytosol] <-> Glycerol [extracellular space]. Glycerol Transport via Channel, encoded by HMPREF3200_RS00335 or HMPREF3200_RS02675.
- ATP [cytosol] + Glycyl-L-glutamine [extracellular space] + H2O [cytosol] -> ADP [cytosol] + Glycyl-L-glutamine [cytosol] + H+ [cytosol] + phosphate [cytosol]. Glycyl-L-glutamine transport via ABC system, encoded by (HMPREF3200_RS04305 or HMPREF3200_RS01350) or HMPREF3200_RS04295 or (HMPREF3200_RS01345 or HMPREF3200_RS04300) or (HMPREF3200_RS01325 or HMPREF3200_RS04310 or HMPREF3200_RS01330).
- ATP [cytosol] + Glycyl-L-glutamate [extracellular space] + H2O [cytosol] -> ADP [cytosol] + Glycyl-L-glutamate [cytosol] + H+ [cytosol] + phosphate [cytosol]. Glycyl-L-glutamate transport via ABC system, encoded by (HMPREF3200_RS01350 or HMPREF3200_RS04305) or HMPREF3200_RS04295 or (HMPREF3200_RS01345 or HMPREF3200_RS04300) or (HMPREF3200_RS04310 or HMPREF3200_RS01325 or HMPREF3200_RS01330).
- Glycylleucine [extracellular space] + H+ [extracellular space] -> Glycylleucine [cytosol] + H+ [cytosol]. Transport of Glycylleucine by the Apical Pept1 Amino Acid Transporters, encoded by (HMPREF3200_RS04305 or HMPREF3200_RS01350) or HMPREF3200_RS04295 or (HMPREF3200_RS04300 or HMPREF3200_RS01345) or (HMPREF3200_RS01325 or HMPREF3200_RS04310 or HMPREF3200_RS01330).
- ATP [cytosol] + Glycyl-L-methionine [extracellular space] + H2O [cytosol] -> ADP [cytosol] + Glycyl-L-methionine [cytosol] + H+ [cytosol] + phosphate [cytosol]. Glycyl-L-methionine transport via ABC system, encoded by (HMPREF3200_RS04305 or HMPREF3200_RS01350) or HMPREF3200_RS04295 or (HMPREF3200_RS01345 or HMPREF3200_RS04300) or (HMPREF3200_RS04310 or HMPREF3200_RS01325 or HMPREF3200_RS01330).
- ATP [cytosol] + Glycylphenylalanine [extracellular space] + H2O [cytosol] -> ADP [cytosol] + Glycylphenylalanine [cytosol] + H+ [cytosol] + phosphate [cytosol]. Glycyl-L-phenylalanine transport via ABC system, encoded by (HMPREF3200_RS04305 or HMPREF3200_RS01350) or HMPREF3200_RS04295 or (HMPREF3200_RS01345 or HMPREF3200_RS04300) or (HMPREF3200_RS01330 or HMPREF3200_RS04310 or HMPREF3200_RS01325).
- ATP [cytosol] + Glycylproline [extracellular space] + H2O [cytosol] -> ADP [cytosol] + Glycylproline [cytosol] + H+ [cytosol] + phosphate [cytosol]. Glycyl-L-proline transport via ABC system, encoded by (HMPREF3200_RS01350 or HMPREF3200_RS04305) or HMPREF3200_RS04295 or (HMPREF3200_RS04300 or HMPREF3200_RS01345) or (HMPREF3200_RS01330 or HMPREF3200_RS01325 or HMPREF3200_RS04310).
- ATP [cytosol] + Glycyl-L-tyrosine [extracellular space] + H2O [cytosol] -> ADP [cytosol] + Glycyl-L-tyrosine [cytosol] + H+ [cytosol] + phosphate [cytosol]. Glycyl-L-tyrosine transport via ABC system, encoded by (HMPREF3200_RS04305 or HMPREF3200_RS01350) or HMPREF3200_RS04295 or (HMPREF3200_RS04300 or HMPREF3200_RS01345) or (HMPREF3200_RS01330 or HMPREF3200_RS01325 or HMPREF3200_RS04310).
- Glycine [extracellular space] + Sodium [extracellular space] <-> Glycine [cytosol] + Sodium [cytosol]. glycine reversible transport via sodium symport, encoded by HMPREF3200_RS09435.
- Guanosine [extracellular space] + H+ [extracellular space] -> Guanosine [cytosol] + H+ [cytosol]. guanosine transport in via proton symport, no gene assigned.
- H2O [extracellular space] <-> H2O [cytosol]. H2O Transport via Diffusion, no gene assigned.
- ATP [cytosol] + H2O [cytosol] + Protoheme [extracellular space] -> ADP [cytosol] + H+ [cytosol] + Protoheme [cytosol] + phosphate [cytosol]. Heme transport via ABC system (EC 3.6.3.41), no gene assigned.
- ATP [cytosol] + H2O [cytosol] + Hg2+ [cytosol] -> ADP [cytosol] + H+ [cytosol] + Hg2+ [extracellular space] + phosphate [cytosol]. Mercury (Hg+2) ABC transporter, encoded by HMPREF3200_RS08640 or HMPREF3200_RS06100 or HMPREF3200_RS01400.
- H+ [extracellular space] + L-histidine [extracellular space] <-> H+ [cytosol] + L-histidine [cytosol]. L-histidine reversible transport via proton symport, no gene assigned.
- Hypoxanthine [extracellular space] <-> Hypoxanthine [cytosol]. Hypoxanthine Transport, encoded by HMPREF3200_RS02975.
- ATP [cytosol] + H2O [cytosol] + L-isoleucine [extracellular space] -> ADP [cytosol] + H+ [cytosol] + L-isoleucine [cytosol] + phosphate [cytosol]. L-isoleucine transport via ABC system, encoded by HMPREF3200_RS05545 or (HMPREF3200_RS05525 or HMPREF3200_RS05520) or HMPREF3200_RS05535 or HMPREF3200_RS05540 or HMPREF3200_RS05530.
- H+ [extracellular space] + L-isoleucine [extracellular space] <-> H+ [cytosol] + L-isoleucine [cytosol]. L-isoleucine reversible transport via proton symport, encoded by (HMPREF3200_RS01685 or HMPREF3200_RS03335) or HMPREF3200_RS00720.
- ATP [cytosol] + H2O [cytosol] + Lactose [extracellular space] -> ADP [cytosol] + H+ [cytosol] + Lactose [cytosol] + phosphate [cytosol]. lactose transport via ABC system (import), no gene assigned.
- ATP [cytosol] + H2O [cytosol] + L-leucine [extracellular space] -> ADP [cytosol] + H+ [cytosol] + L-leucine [cytosol] + phosphate [cytosol]. L-leucine transport via ABC system, encoded by HMPREF3200_RS05545 or (HMPREF3200_RS05525 or HMPREF3200_RS05520) or HMPREF3200_RS05535 or HMPREF3200_RS05540 or HMPREF3200_RS05530.
- H+ [extracellular space] + L-leucine [extracellular space] <-> H+ [cytosol] + L-leucine [cytosol]. L-leucine reversible transport via proton symport, encoded by (HMPREF3200_RS03335 or HMPREF3200_RS01685) or HMPREF3200_RS00720.
- ATP [cytosol] + H2O [cytosol] + L-lysine [extracellular space] -> ADP [cytosol] + H+ [cytosol] + L-lysine [cytosol] + phosphate [cytosol]. L-lysine transport via ABC system (EC 3.6.3.21), no gene assigned.
- H+ [extracellular space] + L-lactate [extracellular space] <-> H+ [cytosol] + L-lactate [cytosol]. L-Lactate Reversible Transport via Proton Symport, no gene assigned.
- ATP [cytosol] + H2O [cytosol] + Maltohexaose [extracellular space] -> ADP [cytosol] + H+ [cytosol] + Maltohexaose [cytosol] + phosphate [cytosol]. maltohexaose transport via ABC system, encoded by HMPREF3200_RS03590 or HMPREF3200_RS03585 or HMPREF3200_RS03580 or HMPREF3200_RS03600.
- ATP [cytosol] + H2O [cytosol] + maltotriose [extracellular space] -> ADP [cytosol] + H+ [cytosol] + maltotriose [cytosol] + phosphate [cytosol]. Maltotriose transport via ABC system (EC 3.6.3), encoded by HMPREF3200_RS03585 and HMPREF3200_RS03600 and HMPREF3200_RS03580 and HMPREF3200_RS03590.
- ATP [cytosol] + H2O [cytosol] + Maltose [extracellular space] -> ADP [cytosol] + H+ [cytosol] + Maltose [cytosol] + phosphate [cytosol]. maltose transport via ABC system (EC 3.6.3.19), encoded by HMPREF3200_RS03580 or HMPREF3200_RS00935 or (HMPREF3200_RS03585 and HMPREF3200_RS03600 and HMPREF3200_RS03590).
- Maltose [extracellular space] + Phosphoenolpyruvate [cytosol] -> Maltose 6-phosphate [cytosol] + Pyruvate [cytosol]. maltose transport via PEP:Pyr PTS, encoded by HMPREF3200_RS06620 and unknown genes.
- ATP [cytosol] + H2O [cytosol] + D-Mannose [extracellular space] -> ADP [cytosol] + H+ [cytosol] + D-Mannose [cytosol] + phosphate [cytosol]. mannose transport via ABC transporter, no gene assigned.
- D-Mannose [extracellular space] + Phosphoenolpyruvate [cytosol] -> D-Mannose 6-phosphate [cytosol] + Pyruvate [cytosol]. D-mannose transport via PEP:Pyr PTS, encoded by HMPREF3200_RS02380 or (unknown gene and HMPREF3200_RS02375 and HMPREF3200_RS02370 and HMPREF3200_RS06620 and (HMPREF3200_RS07405 or HMPREF3200_RS02370)).
- ATP [cytosol] + H2O [cytosol] + L-methionyl-L-alanine [extracellular space] -> ADP [cytosol] + H+ [cytosol] + L-methionyl-L-alanine [cytosol] + phosphate [cytosol]. L-methionyl-L-alanine transport via ABC system, encoded by (HMPREF3200_RS01350 or HMPREF3200_RS04305) or HMPREF3200_RS04295 or (HMPREF3200_RS01345 or HMPREF3200_RS04300) or (HMPREF3200_RS01330 or HMPREF3200_RS04310 or HMPREF3200_RS01325).
- ATP [cytosol] + H2O [cytosol] + D-Methionine [extracellular space] -> ADP [cytosol] + H+ [cytosol] + D-Methionine [cytosol] + phosphate [cytosol]. D-methionine transport via ABC system, encoded by HMPREF3200_RS08020 and unknown gene and HMPREF3200_RS08025.
- ATP [cytosol] + H2O [cytosol] + L-Methionine Sulfoxide [extracellular space] -> ADP [cytosol] + H+ [cytosol] + L-Methionine Sulfoxide [cytosol] + phosphate [cytosol]. L-methionine S-oxide transport via ABC system, encoded by unknown gene and HMPREF3200_RS08025 and HMPREF3200_RS08020.
- ATP [cytosol] + H2O [cytosol] + L-methionine-R-sulfoxide [extracellular space] -> ADP [cytosol] + H+ [cytosol] + L-methionine-R-sulfoxide [cytosol] + phosphate [cytosol]. L-methionine R-oxide transport via ABC system, encoded by HMPREF3200_RS08025 and unknown gene and HMPREF3200_RS08020.
- ATP [cytosol] + H2O [cytosol] + L-methionine [extracellular space] -> ADP [cytosol] + H+ [cytosol] + L-methionine [cytosol] + phosphate [cytosol]. L-methionine transport via ABC system, encoded by HMPREF3200_RS08020 and HMPREF3200_RS08025 and unknown gene.
- ATP [cytosol] + H2O [cytosol] + magnesium [extracellular space] -> ADP [cytosol] + H+ [cytosol] + magnesium [cytosol] + phosphate [cytosol]. magnesium transport via ABC system (EC 3.6.3.2), no gene assigned.
- Menaquinone 7 [extracellular space] -> Menaquinone 7 [cytosol]. Menaquinone secretion (menaquinone 7), no gene assigned.
- D-Mannitol [extracellular space] + Phosphoenolpyruvate [cytosol] -> D-Mannitol 1-phosphate [cytosol] + Pyruvate [cytosol]. mannitol transport via PEP:Pyr PTS, encoded by unknown gene and HMPREF3200_RS06620 and unknown genes.
- ATP [cytosol] + H2O [cytosol] + Mn2+ [extracellular space] -> ADP [cytosol] + H+ [cytosol] + Mn2+ [cytosol] + phosphate [cytosol]. manganese transport via ABC system (EC 3.6.3.35), encoded by HMPREF3200_RS01045 and HMPREF3200_RS01040 and HMPREF3200_RS01030 and HMPREF3200_RS01035.
- H+ [extracellular space] + Sodium [cytosol] <-> H+ [cytosol] + Sodium [extracellular space]. Sodium Proton Antiporter (H:Na Is 1:1), encoded by HMPREF3200_RS03240 and unknown gene.
- Ammonium [extracellular space] <-> Ammonium [cytosol]. Transport of Ammonium ion (EC 3.2.1.18), no gene assigned.
- ATP [cytosol] + H2O [cytosol] + Nitrate [extracellular space] -> ADP [cytosol] + H+ [cytosol] + Nitrate [cytosol] + phosphate [cytosol]. nitrate transport via ABC system, encoded by HMPREF3200_RS07015.
- O2 [extracellular space] -> O2 [cytosol]. O2 transport in via diffusion, no gene assigned.
- H+ [extracellular space] + octadecanoate (n-C18:0) [extracellular space] -> H+ [cytosol] + octadecanoate (n-C18:0) [cytosol]. Octadecanoate transport via proton symport, no gene assigned.
- ATP [cytosol] + H2O [cytosol] + Lead [cytosol] -> ADP [cytosol] + H+ [cytosol] + Lead [extracellular space] + phosphate [cytosol]. Lead (Pb+2) ABC transporter, encoded by HMPREF3200_RS08640 or HMPREF3200_RS01400 or HMPREF3200_RS06100.
- H+ [extracellular space] + L-phenylalanine [extracellular space] <-> H+ [cytosol] + L-phenylalanine [cytosol]. L-phenylalanine reversible transport via proton symport, no gene assigned.
- ATP [cytosol] + H2O [cytosol] + phosphate [extracellular space] -> ADP [cytosol] + H+ [cytosol] + 2 phosphate [cytosol]. phosphate transport via ABC system (EC 3.6.3.27), encoded by HMPREF3200_RS05380 and HMPREF3200_RS05365 and HMPREF3200_RS05370 and HMPREF3200_RS05375.
- 3 Sodium [extracellular space] + phosphate [extracellular space] -> 3 Sodium [cytosol] + phosphate [cytosol]. PIt7ir, encoded by HMPREF3200_RS01210.
- ATP [cytosol] + H2O [cytosol] + (R)-Pantothenate [extracellular space] -> ADP [cytosol] + H+ [cytosol] + phosphate [cytosol] + (R)-Pantothenate [cytosol]. Pantothenate transport via ECF transporter, no gene assigned.
- H+ [extracellular space] + L-proline [extracellular space] <-> H+ [cytosol] + L-proline [cytosol]. L-Proline Reversible Transport via Proton Symport, no gene assigned.
- ATP [cytosol] + H2O [cytosol] + Putrescine [extracellular space] -> ADP [cytosol] + H+ [cytosol] + phosphate [cytosol] + Putrescine [cytosol]. Putrescine-ABC transport (EC 3.6.3.31), encoded by unknown gene and HMPREF3200_RS00065 and HMPREF3200_RS00080 and unknown gene and HMPREF3200_RS00075 and HMPREF3200_RS00070 and unknown gene.
- H+ [extracellular space] + Riboflavin [extracellular space] <-> H+ [cytosol] + Riboflavin [cytosol]. riboflavin transport in via proton symport reversible, encoded by HMPREF3200_RS02300.
- Phosphoenolpyruvate [cytosol] + Salicin [extracellular space] -> Pyruvate [cytosol] + Salicin 6-phosphate [cytosol]. salicin transport via PEP:Pyr PTS, encoded by unknown genes and HMPREF3200_RS06620.
- Phosphoenolpyruvate [cytosol] + D-glucitol [extracellular space] -> Pyruvate [cytosol] + D-Sorbitol 6-phosphate [cytosol]. D sorbitol transport via PEPPyr PTS, encoded by unknown genes and HMPREF3200_RS06620.
- H+ [extracellular space] + L-serine [extracellular space] <-> H+ [cytosol] + L-serine [cytosol]. L-serine reversible transport via proton symport, no gene assigned.
- ATP [cytosol] + H2O [cytosol] + Siroheme [extracellular space] -> ADP [cytosol] + H+ [cytosol] + phosphate [cytosol] + Siroheme [cytosol]. Siroheme transport via ABC system, no gene assigned.
- H+ [extracellular space] + sulfate [extracellular space] <-> H+ [cytosol] + sulfate [cytosol]. sulfate transport in via proton symport, no gene assigned.
- ATP [cytosol] + H2O [cytosol] + Spermidine [extracellular space] -> ADP [cytosol] + H+ [cytosol] + phosphate [cytosol] + Spermidine [cytosol]. spermidine transport via ABC system (EC 3.6.3.31), encoded by unknown gene and HMPREF3200_RS00075 and HMPREF3200_RS00070 and unknown genes and HMPREF3200_RS00080 and HMPREF3200_RS00065.
- H+ [extracellular space] + Succinate [extracellular space] <-> H+ [cytosol] + Succinate [cytosol]. succinate transport via proton symport, no gene assigned.
- Phosphoenolpyruvate [cytosol] + Sucrose [extracellular space] -> Pyruvate [cytosol] + Sucrose 6-phosphate [cytosol]. sucrose transport via PEP:Pyr PTS (EC 2.7.1.69), encoded by HMPREF3200_RS03640 and HMPREF3200_RS03640 and unknown gene and HMPREF3200_RS06620.
- ATP [cytosol] + H2O [cytosol] + Taurine [extracellular space] -> ADP [cytosol] + H+ [cytosol] + phosphate [cytosol] + Taurine [cytosol]. taurine transport via ABC system (EC 3.6.3.36), encoded by HMPREF3200_RS07015.
- H+ [extracellular space] + Thymidine [extracellular space] <-> H+ [cytosol] + Thymidine [cytosol]. Thymidine Transport in via Proton Symport Reversible, no gene assigned.
- ATP [cytosol] + H2O [cytosol] + Thiamin [extracellular space] -> ADP [cytosol] + H+ [cytosol] + phosphate [cytosol] + Thiamin [cytosol]. thiamine transport via ABC system, no gene assigned.
- H+ [extracellular space] + L-threonine [extracellular space] <-> H+ [cytosol] + L-threonine [cytosol]. L-threonine reversible transport via proton symport, no gene assigned.
- Phosphoenolpyruvate [cytosol] + Trehalose [extracellular space] -> Pyruvate [cytosol] + alpha,alpha-Trehalose 6-phosphate [cytosol]. trehalose transport via PEP:Pyr PTS (EC 2.7.1.69), encoded by HMPREF3200_RS06620 and unknown genes.
- H+ [extracellular space] + L-tryptophan [extracellular space] <-> H+ [cytosol] + L-tryptophan [cytosol]. L-tryptophan reversible transport via proton symport, encoded by HMPREF3200_RS02980.
- H+ [extracellular space] + L-tyrosine [extracellular space] <-> H+ [cytosol] + L-tyrosine [cytosol]. L-tyrosine reversible transport via proton symport, no gene assigned.
- H+ [extracellular space] + uracil [extracellular space] -> H+ [cytosol] + uracil [cytosol]. uracil transport in via proton symport, encoded by HMPREF3200_RS07960.
- Urea [extracellular space] <-> Urea [cytosol]. Urea Transport via Facilitate Diffusion, no gene assigned.
- ATP [cytosol] + H2O [cytosol] + L-valine [extracellular space] -> ADP [cytosol] + H+ [cytosol] + phosphate [cytosol] + L-valine [cytosol]. L-valine transport via ABC system, encoded by HMPREF3200_RS05545 or (HMPREF3200_RS05520 or HMPREF3200_RS05525) or HMPREF3200_RS05535 or HMPREF3200_RS05540 or HMPREF3200_RS05530.
- H+ [extracellular space] + L-valine [extracellular space] <-> H+ [cytosol] + L-valine [cytosol]. L-valine reversible transport via proton symport, encoded by (HMPREF3200_RS01685 or HMPREF3200_RS03335) or HMPREF3200_RS00720.
- H+ [extracellular space] + Xanthine [extracellular space] <-> H+ [cytosol] + Xanthine [cytosol]. xanthine transport in via proton symport, encoded by HMPREF3200_RS00580 or HMPREF3200_RS05265 or HMPREF3200_RS05260.
- ATP [cytosol] + H2O [cytosol] + Zinc [extracellular space] -> ADP [cytosol] + H+ [cytosol] + phosphate [cytosol] + Zinc [cytosol]. zinc transport via ABC system (EC 3.6.3.5), encoded by (HMPREF3200_RS04590 or HMPREF3200_RS09450 or HMPREF3200_RS08935 or HMPREF3200_RS01430) and (HMPREF3200_RS09445 or HMPREF3200_RS01425 or HMPREF3200_RS04595) and (HMPREF3200_RS01435 or HMPREF3200_RS04585).
- L-glutamate [extracellular space] + Sodium [extracellular space] -> L-glutamate [cytosol] + Sodium [cytosol]. Major Facilitator (Mfs) Tcdb:2.A.18.6.3, encoded by HMPREF3200_RS00085 or HMPREF3200_RS07910.
- Chloride [extracellular space] <-> Chloride [cytosol]. Major Facilitator(MFS) TCDB:2.A.1.14.6, encoded by HMPREF3200_RS04160.
- ATP [cytosol] + Cu2+ [extracellular space] + H2O [cytosol] -> ADP [cytosol] + Cu2+ [cytosol] + H+ [cytosol] + phosphate [cytosol]. Copper transport via ABC system (EC 3.6.3.4), encoded by HMPREF3200_RS06100 or HMPREF3200_RS01400 or HMPREF3200_RS08640.
- ATP [cytosol] + Cu2+ [cytosol] + H2O [cytosol] -> ADP [cytosol] + Cu2+ [extracellular space] + H+ [cytosol] + phosphate [cytosol]. Copper export via ATPase (EC 3.6.3, 3.6.3.4), encoded by HMPREF3200_RS08640 or HMPREF3200_RS06100 or HMPREF3200_RS01400.
- potassium [extracellular space] <-> potassium [cytosol]. potassium transport via uniport reversible (facilitated diffusion), no gene assigned.
- H+ [extracellular space] + potassium [cytosol] -> H+ [cytosol] + potassium [extracellular space]. potassium proton antiporter irreversible, encoded by (HMPREF3200_RS03230 or HMPREF3200_RS03635) or (HMPREF3200_RS03235 or HMPREF3200_RS03630).